Exchange and demand reactions in Eggerthella sp. CAG:1427 (metagenomic species pangenome msp_1217)
Subsystem of Gut microbiome atlas model msp_1217, a genome-scale metabolic model of Eggerthella sp. CAG:1427 (metagenomic species pangenome msp_1217). It holds 131 reactions.

Boundary reactions, boundary, both ways: Cl-; Cu2+; Mg; Ca2+; H2O; H2; Fe2+; fe3; L-Alanine; L-Arginine; L-Asparagine; L-Aspartate; L-Cysteine; L-Glutamate; L-Glutamine; L-Histidine; L-Isoleucine; L-Leucine; L-Lysine; L-Methionine; L-Phenylalanine; L-Threonine; L-Tryptophan; L-Tyrosine; L-Valine; Glycine; L-Proline; Mn2+; Co2+; Folate; H+; Zn2+; L-Serine.

Boundary reactions, boundary, closed by default: Sulfate; NH3; Nitrite; O2; H2S; Amylotriose; BIOT; Cytidine; Cytosine; D-Alanine; Deoxyguanosine; Deoxyinosine; Deoxyuridine; D-Serine; Glycerol; GSH; Guanine; Homocysteine; L-Inositol; Ornithine; PPi; XAN; (R)-3-Hydroxybutanoate; 5'-Deoxyadenosine; Citrate; Cys-Gly; Dulcose; Glycolaldehyde; Maltohexaose; Methanol; N-Acetyl-D-glucosamine; PM; Putrescine; Sorbitol; Spermidine; Taurine; Thiamin; TRHL; Oxidized glutathione; Adenine; Nicotinamide; D-Glutamate; Nitrate; N-Acetyl-D-mannosamine; Siroheme; Menaquinone 7; 2-Demethylmenaquinone 8; Menaquinone 8; Ubiquinone-8; ABEE; Neu5Ac; Nicotinamide ribonucleotide; 1,2-Diacyl-sn-glycerol dioctadecanoyl; Oxalate; L-Fucose; Arabinan; Amylose; H2O2; Sulfite.

Boundary reactions, boundary, leaves the system: Biomass; Butyrate; D-Lactate; Ethanol; Formate; L-Lactate; Propionate; CO2; Acetate; Succinate; (S,S)-2,3-Butanediol; BDOH; Acetaldehyde; Acetoacetate; Fumarate; indol; Isovaleric acid.

Boundary reactions, boundary, enters the system: Phosphate; D-Glucose; Adenosine; AMP; Deoxyadenosine; D-Ribose; Heme; HYXN; Inosine; LACT; L-Arabinose; Maltose; Niacin; Pyridoxal; Riboflavin; Thyminose; Uracil; Uridine; PAN; D-Fructose; beta D-Galactose; Starch.